Cutibacterium_acnes_KPA171202_SEED_model (Waschina/gapseqEval): Histidine metabolism
Organism: Cutibacterium acnes KPA171202
17 reactions and 18 genes.
The model file names no subsystems; reactions are grouped by the subsystem or pathway that their identifiers have in BiGG, VMH, KEGG or MetaCyc, so a group may be only a fragment of its pathway.

reaction | equation | compartment | EC | gene rule | PMID
5-Amino-2-oxopentanoate:2-oxoglutarate aminotransferase | 2-Oxoglutarate + L-histidinol-phosphate ⇌ L-Glutamate + imidazole acetol-phosphate | cytosol_0 | 2.6.1.9 | fig|267747.46.peg.1258 and fig|267747.46.peg.39 | -
N-Formyl-L-glutamate amidohydrolase | H2O + N-Formyl-L-glutamate ⇌ L-Glutamate + Formate | cytosol_0 | 3.5.1.68 | fig|267747.46.peg.2333 | -
N-Formimino-L-glutamate formiminohydrolase | L-Glutamate + Formamide → H2O + N-Formimino-L-glutamate | cytosol_0 | 3.5.3.8 | fig|267747.46.peg.1902 | -
N-Formimino-L-glutamate iminohydrolase | H2O + N-Formimino-L-glutamate ⇌ NH3 + N-Formyl-L-glutamate | cytosol_0 | 3.5.3.13 | fig|267747.46.peg.2334 | -
5-Formiminotetrahydrofolate:L-glutamate N-formiminotransferase | L-Glutamate + 5-Formiminotetrahydrofolate ⇌ Tetrahydrofolate + N-Formimino-L-glutamate | cytosol_0 | 2.1.2.5 | fig|267747.46.peg.1301 | -
N-Formyl-L-aspartate amidohydrolase | H2O + N-Formyl-L-aspartate ⇌ L-Aspartate + Formate | cytosol_0 | 3.5.1.15, 3.5.1.8 | fig|267747.46.peg.1090 | -
L-Histidinol-phosphate phosphohydrolase | H2O + L-histidinol-phosphate → Phosphate + L-Histidinol | cytosol_0 | 3.1.3.15 | fig|267747.46.peg.1377 | -
L-Histidinol:NAD+ oxidoreductase | NAD + L-Histidinol ⇌ NADH + H+ + L-Histidinal | cytosol_0 | 1.1.1.23 | fig|267747.46.peg.1257 or fig|267747.46.peg.1257 | -
L-Histidinal:NAD+ oxidoreductase | H2O + NAD + L-Histidinal → NADH + 2 H+ + L-Histidine | cytosol_0 | 1.1.1.23 | fig|267747.46.peg.1257 or fig|267747.46.peg.1257 | -
L histidine ammonia lyase urocanate forming | L-Histidine → NH3 + Urocanate | cytosol_0 | 4.3.1.3 | fig|267747.46.peg.2336 | -
4,5-Dihydro-4-oxo-5-imidazolepropanoate hydro-lyase | H+ + 4-Imidazolone-5-propanoate ⇌ H2O + Urocanate | cytosol_0 | 4.2.1.49 | fig|267747.46.peg.2331 or fig|267747.46.peg.2332 | -
4-imidazolone-5-propanoate amidohydrolase | H2O + H+ + 4-Imidazolone-5-propanoate → N-Formimino-L-glutamate | cytosol_0 | 3.5.2.7 | fig|267747.46.peg.2335 | -
Phosphoribosyl-ATP pyrophosphohydrolase | H2O + Phosphoribosyl-ATP → PPi + 2 H+ + Phosphoribosyl-AMP | cytosol_0 | 3.6.1.31 | fig|267747.46.peg.1230 and fig|267747.46.peg.1550 | -
1-(5-phospho-D-ribosyl)-AMP 1,6-hydrolase | H2O + Phosphoribosyl-AMP ⇌ phosphoribosylformiminoaicar-phosphate | cytosol_0 | 3.5.4.19 | fig|267747.46.peg.1230 and fig|267747.46.peg.1550 | -
N 5 Phospho D ribosylformimino 5 amino 1 5 phospho D ribosyl 4 imidazolecarboxamide ketol isomerase | H+ + phosphoribosylformiminoaicar-phosphate ⇌ phosphoribulosylformimino-AICAR-phosphate | cytosol_0 | 5.3.1.16 | fig|267747.46.peg.1261 | -
Imidazole-glycerol-3-phosphate synthase | L-Glutamine + phosphoribulosylformimino-AICAR-phosphate → L-Glutamate + 2 H+ + D-erythro-imidazol-glycerol-phosphate + AICAR | cytosol_0 | 2.4.2.-, 4.1.3.-, 4.3.2.10 | fig|267747.46.peg.1507 and unknown gene | -
D-erythro-1-(Imidazol-4-yl)glycerol 3-phosphate hydro-lyase | D-erythro-imidazol-glycerol-phosphate → H2O + imidazole acetol-phosphate | cytosol_0 | 4.2.1.19 | fig|267747.46.peg.1259 | -

Genes: fig|267747.46.peg.1258, fig|267747.46.peg.39, fig|267747.46.peg.2336, fig|267747.46.peg.2334, fig|267747.46.peg.1377, fig|267747.46.peg.1257, fig|267747.46.peg.2333, fig|267747.46.peg.1230, fig|267747.46.peg.1550, fig|267747.46.peg.1261, fig|267747.46.peg.2335, fig|267747.46.peg.1090, fig|267747.46.peg.1507, fig|267747.46.peg.1902, fig|267747.46.peg.2331, fig|267747.46.peg.2332, fig|267747.46.peg.1259, fig|267747.46.peg.1301